Carbon fixation in photosynthetic organisms in Clostridiales bacterium UBA4696 (metagenomic species pangenome msp_0596)
Subsystem of Gut microbiome atlas model msp_0596, a genome-scale metabolic model of Clostridiales bacterium UBA4696 (metagenomic species pangenome msp_0596). It holds 3 reactions.
The model file names no subsystems; reactions are grouped by the subsystem or pathway that their identifiers have in BiGG, VMH, KEGG or MetaCyc, so a group may be only a fragment of its pathway.

1. D-Fructose-6-phosphate D-erythrose-4-phosphate-lyase (rxn00548), EC 4.1.2.9, 4.1.2.22
   Phosphate + H+ + D-fructose-6-phosphate -> H2O + Acetylphosphate + D-Erythrose4-phosphate  (cytosol)

2. D-Fructose 6-phosphate:D-glyceraldehyde-3-phosphate glycolaldehyde (rxn00785), EC 2.2.1.1
   D-fructose-6-phosphate + Glyceraldehyde3-phosphate <-> D-Xylulose5-phosphate + D-Erythrose4-phosphate  (cytosol)

3. Sedoheptulose 1,7-bisphosphate D-glyceraldehyde-3-phosphate-lyase (rxn01334), EC 4.1.2.13
   Sedoheptulose 1,7-bisphosphate <-> Glycerone-phosphate + D-Erythrose4-phosphate  (cytosol)